bja00051 in an organism or community that the file does not name
Subsystem of temp_beforeGIMME (diCenzo-Lab/011_2023_Soybean_FBA), a genome-scale metabolic model of an organism or community that the file does not name. It holds 7 reactions and 3 genes.
The model file names no subsystems; reactions are grouped by the subsystem or pathway that their identifiers have in BiGG, VMH, KEGG or MetaCyc, so a group may be only a fragment of its pathway.

1. Bacteroid_FK
   Bacteroid_atp + Bacteroid_fuc__L <-> Bacteroid_adp + Bacteroid_fuc1p__L + Bacteroid_h  (cytosol)

2. Bacteroid_F1PGT
   Bacteroid_fuc1p__L + Bacteroid_gtp + Bacteroid_h <-> Bacteroid_gdpfuc + Bacteroid_ppi  (cytosol)

3. Bacteroid_XYLI2
   Bacteroid_glc_A <-> Bacteroid_fru  (cytosol)
   Genes: Bacteroid_blr1120

4. Bacteroid_FRUK
   Bacteroid_atp + Bacteroid_fru -> Bacteroid_adp + Bacteroid_f6p_B  (cytosol)
   Genes: Bacteroid_blr3227

5. Bacteroid_APHPT
   Bacteroid_atp + Bacteroid_his__L__p -> Bacteroid_adp + Bacteroid_h + Bacteroid_pnphis__L  (cytosol)

6. Bacteroid_PPSPTM
   Bacteroid_man + Bacteroid_pnphis__L <-> Bacteroid_his__L__p + Bacteroid_man6p  (cytosol)

7. Bacteroid_PMANM
   Bacteroid_man6p <-> Bacteroid_man1p  (cytosol)
   Genes: Bacteroid_bll8126